MYb535 (Mvgnu/glyclact): Citric Acid Cycle
Organism: an organism or community that the file does not name
12 reactions and 18 genes.
The model file names no subsystems; reactions are grouped by the subsystem or pathway that their identifiers have in BiGG, VMH, KEGG or MetaCyc, so a group may be only a fragment of its pathway.

1. Fumarate reductase, EC 1.3.99.1
   2-Demethylmenaquinol 8 + Fumarate -> 2-Demethylmenaquinone 8 + Succinate  (cytosol)
   Genes: OHGILKNJ_00071 and OHGILKNJ_00072 and OHGILKNJ_00073 and OHGILKNJ_00074

2. Succinyl-CoA synthetase (ADP-forming), EC 6.2.1.5
   ATP + Coenzyme A + Succinate <-> ADP + Phosphate + Succinyl-CoA  (cytosol)
   Genes: OHGILKNJ_02687 or (OHGILKNJ_02686 and OHGILKNJ_02687)

3. Fumarase, EC 4.2.1.2
   Fumarate + H2O <-> L-Malate  (cytosol)
   Genes: OHGILKNJ_03336

4. Malate dehydrogenase, EC 1.1.1.299, 1.1.1.37
   L-Malate + Nicotinamide adenine dinucleotide <-> H+ + Nicotinamide adenine dinucleotide - reduced + Oxaloacetate  (cytosol)
   Genes: OHGILKNJ_01876

5. Citrate synthase, EC 2.3.3.1, 2.3.3.16, 2.3.3.3
   Acetyl-CoA + H2O + Oxaloacetate -> Citrate + Coenzyme A + H+  (cytosol)
   Genes: OHGILKNJ_02678

6. Aconitase (half-reaction A, Citrate hydro-lyase), EC 4.2.1.3
   Citrate <-> Cis-Aconitate + H2O  (cytosol)
   Genes: OHGILKNJ_03854 or OHGILKNJ_04536

7. Aconitase (half-reaction B, Isocitrate hydro-lyase), EC 4.2.1.3
   Cis-Aconitate + H2O <-> Isocitrate  (cytosol)
   Genes: OHGILKNJ_03854 or OHGILKNJ_04536

8. Isocitrate dehydrogenase (NADP), EC 1.1.1.42
   Isocitrate + Nicotinamide adenine dinucleotide phosphate <-> 2-Oxoglutarate + CO2 + Nicotinamide adenine dinucleotide phosphate - reduced  (cytosol)
   Genes: OHGILKNJ_03291

9. 2-Oxogluterate dehydrogenase, EC 1.2.1.52, 1.2.4.2, 1.8.1.4, 2.3.1.61
   2-Oxoglutarate + Coenzyme A + Nicotinamide adenine dinucleotide -> CO2 + Nicotinamide adenine dinucleotide - reduced + Succinyl-CoA  (cytosol)
   Genes: OHGILKNJ_02684 and OHGILKNJ_02685 and OHGILKNJ_04550

10. Malate dehydrogenase (ubiquinone 8 as acceptor)
   L-Malate + Ubiquinone-8 -> Oxaloacetate + Ubiquinol-8  (cytosol)
   Genes: OHGILKNJ_01377 or OHGILKNJ_03569 or OHGILKNJ_03570

11. Malate dehydrogenase (menaquinone 8 as acceptor)
   L-Malate + Menaquinone 8 -> Menaquinol 8 + Oxaloacetate  (cytosol)
   Genes: OHGILKNJ_01377

12. Fumarate reductase
   Fumarate + Menaquinol 8 -> Menaquinone 8 + Succinate  (cytosol)
   Genes: OHGILKNJ_00071 and OHGILKNJ_00072 and OHGILKNJ_00073 and OHGILKNJ_00074